118 (SBRG/bigg_models): Purine and Pyrimidine Biosynthesis
Organism: an organism or community that the file does not name
26 reactions and 23 genes.

- 5-amino-1-(5-phospho-D-ribosyl)imidazole-4-carboxylate <-> 5-phosphoribosyl-5-carboxyaminoimidazole in the cytosol. Phosphoribosylaminoimidazole carboxylase (mutase rxn) (EC 5.4.99.18), encoded by B21_00478.
- L-Aspartate + Carbamoyl phosphate -> H+ + Phosphate + N-Carbamoyl-L-aspartate in the cytosol. Aspartate carbamoyltransferase (EC 2.1.3.2), encoded by (B21_04076 and B21_04077) or B21_04077.
- (S)-Dihydroorotate + H2O <-> N-Carbamoyl-L-aspartate + H+ in the cytosol. Dihydroorotase (EC 3.5.2.3), encoded by B21_01066.
- ATP + UTP + L-Glutamine + H2O -> CTP + ADP + 2 H+ + L-Glutamate + Phosphate in the cytosol. CTP synthase (glutamine) (EC 6.3.4.2), encoded by B21_02587.
- Ubiquinone-8 + (S)-Dihydroorotate -> Ubiquinol-8 + Orotate in the cytosol. Dihydoorotic acid dehydrogenase (quinone8), encoded by B21_00956.
- Diphosphate + Orotidine 5'-phosphate <-> Orotate + 5-Phospho-alpha-D-ribose 1-diphosphate in the cytosol. Orotate phosphoribosyltransferase (EC 2.4.2.10), encoded by B21_03451.
- H2O + 5-Phospho-alpha-D-ribose 1-diphosphate + L-Glutamine -> 5-Phospho-beta-D-ribosylamine + Diphosphate + L-Glutamate in the cytosol. Glutamine phosphoribosyldiphosphate amidotransferase (EC 2.4.2.14), encoded by B21_02197.
- ATP + 5-Phospho-beta-D-ribosylamine + Glycine <-> N1-(5-Phospho-D-ribosyl)glycinamide + ADP + H+ + Phosphate in the cytosol. Phosphoribosylglycinamide synthase (EC 6.3.4.13), encoded by B21_03835.
- N1-(5-Phospho-D-ribosyl)glycinamide + 10-Formyltetrahydrofolate <-> N2-Formyl-N1-(5-phospho-D-ribosyl)glycinamide + H+ + 5,6,7,8-Tetrahydrofolate in the cytosol. Phosphoribosylglycinamide formyltransferase (EC 2.1.2.2), encoded by B21_02354.
- L-Glutamine + ATP + H2O + N2-Formyl-N1-(5-phospho-D-ribosyl)glycinamide -> Phosphate + ADP + L-Glutamate + 2-(Formamido)-N1-(5-phospho-D-ribosyl)acetamidine + H+ in the cytosol. Phosphoribosylformylglycinamidine synthase (EC 6.3.5.3), encoded by B21_02413.
- ATP + 2-(Formamido)-N1-(5-phospho-D-ribosyl)acetamidine -> ADP + 2 H+ + Phosphate + 5-amino-1-(5-phospho-D-ribosyl)imidazole in the cytosol. Phosphoribosylaminoimidazole synthase (EC 6.3.3.1), encoded by B21_02353.
- ATP + 5-amino-1-(5-phospho-D-ribosyl)imidazole + Bicarbonate -> 5-phosphoribosyl-5-carboxyaminoimidazole + ADP + H+ + Phosphate in the cytosol. Phosphoribosylaminoimidazole carboxylase (EC 6.3.4.18), encoded by B21_00477.
- 5-Amino-1-(5-Phospho-D-ribosyl)imidazole-4-carboxamide + 10-Formyltetrahydrofolate <-> 5,6,7,8-Tetrahydrofolate + 5-Formamido-1-(5-phospho-D-ribosyl)imidazole-4-carboxamide in the cytosol. Phosphoribosylaminoimidazolecarboxamide formyltransferase (EC 2.1.2.3), encoded by B21_03836.
- IMP + H2O <-> 5-Formamido-1-(5-phospho-D-ribosyl)imidazole-4-carboxamide in the cytosol. IMP cyclohydrolase (EC 2.1.2.3, 3.5.4.10), encoded by B21_03836.
- N1-(5-Phospho-D-ribosyl)glycinamide + ATP + Formate -> N2-Formyl-N1-(5-phospho-D-ribosyl)glycinamide + ADP + Phosphate + H+ in the cytosol. GAR transformylase-T (EC 2.1.2, 2.1.2.-), encoded by B21_01808.
- Menaquinone 8 + (S)-Dihydroorotate -> Menaquinol 8 + Orotate in the cytosol. Dihydroorotic acid (menaquinone-8), encoded by B21_00956.
- H+ + Orotidine 5'-phosphate -> UMP + CO2 in the cytosol. Orotidine-5'-phosphate decarboxylase (EC 4.1.1.23), encoded by B21_01269.
- ATP + L-Aspartate + 5-amino-1-(5-phospho-D-ribosyl)imidazole-4-carboxylate -> ADP + (S)-2-[5-Amino-1-(5-phospho-D-ribosyl)imidazole-4-carboxamido]succinate + H+ + Phosphate in the cytosol. Phosphoribosylaminoimidazolesuccinocarboxamide synthase (EC 6.3.2.6), encoded by B21_02330.
- (S)-2-[5-Amino-1-(5-phospho-D-ribosyl)imidazole-4-carboxamido]succinate <-> 5-Amino-1-(5-Phospho-D-ribosyl)imidazole-4-carboxamide + Fumarate in the cytosol. Adenylosuccinate lyase (EC 4.3.2.2), encoded by B21_01137.
- N6-(1,2-Dicarboxyethyl)-AMP <-> AMP + Fumarate in the cytosol. Adenylsuccinate lyase (EC 4.3.2.2), encoded by B21_01137.
- (S)-Dihydroorotate + Fumarate -> Succinate + Orotate in the cytosol. Fumarate dependent DHORD (EC 1.3.98.1), no gene assigned.
- ATP + L-Aspartate + 5-amino-1-(5-phospho-D-ribosyl)imidazole-4-carboxylate <-> ADP + (S)-2-[5-Amino-1-(5-phospho-D-ribosyl)imidazole-4-carboxamido]succinate + Phosphate + H+ in the cytosol. PRASCS, encoded by ECBD_1213.
- IMP + L-Aspartate + GTP -> GDP + N6-(1,2-Dicarboxyethyl)-AMP + 2 H+ + Phosphate in the cytosol. Adenylosuccinate synthase (EC 6.3.4.4), encoded by B21_04006.
- NADPH + 2 H+ + GMP -> Ammonium + IMP + NADP+ in the cytosol. GMP reductase (EC 1.7.1.7), encoded by B21_00103.
- IMP + NAD+ + H2O -> Xanthosine 5'-phosphate + H+ + NADH in the cytosol. IMP dehydrogenase (EC 1.1.1.205), encoded by B21_02362.
- ATP + Xanthosine 5'-phosphate + L-Glutamine + H2O -> GMP + AMP + L-Glutamate + Diphosphate + 2 H+ in the cytosol. GMP synthase (EC 6.3.5.2), encoded by B21_02361.

Genes: B21_01137, B21_04006, B21_03836, B21_00477, B21_00478, B21_04076, B21_04077, B21_02587, B21_00956, B21_01066, B21_02354, B21_01808, B21_02197, B21_00103, B21_02361, B21_02362, B21_01269, B21_03451, B21_03835, B21_02353, B21_02330, B21_02413, ECBD_1213